One subsystem of AGORA2 Staphylococcus epidermidis 14 1 R1 SE, a genome-scale metabolic model of Staphylococcus epidermidis 14 1 R1 SE, version 2.01: 12 reactions and 18 genes.

- 2 Acetyl-CoA <-> Acetoacetyl-CoA + Coenzyme A in the cytosol. Acetyl Coenzyme A C-Acetyltransferase (EC 2.3.1.9), encoded by (HMPREF9956_RS06015 or HMPREF9956_RS10405) or (HMPREF9956_RS10405 or WP_002445760.1 or HMPREF9956_RS06015 or WP_002458622.1).
- chorismate + L-glutamine -> anthranilate + L-glutamate + proton + Pyruvate in the cytosol. anthranilate synthase (EC 4.1.3.27), encoded by 1000590.6.2139_1.peg or 1000590.6.2140_2.peg.
- anthranilate + 5-Phospho-alpha-D-ribose 1-diphosphate -> Diphosphate + N-(5-Phospho-D-ribosyl)anthranilate in the cytosol. anthranilate phosphoribosyltransferase (EC 2.4.2.18), encoded by 1000590.6.2141_5.peg.
- N-(5-Phospho-D-ribosyl)anthranilate <-> 1-(2-Carboxyphenylamino)-1-deoxy-D-ribulose 5-phosphate in the cytosol. phosphoribosylanthranilate isomerase (EC 5.3.1.24), encoded by 1000590.6.2143_6.peg.
- 1-(2-Carboxyphenylamino)-1-deoxy-D-ribulose 5-phosphate + proton -> C-(3-Indolyl)-glycerol 3-phosphate + Carbon dioxide + Water in the cytosol. indole-3-glycerol-phosphate synthase (EC 4.1.1.48), encoded by 1000590.6.2142_9.peg.
- C-(3-Indolyl)-glycerol 3-phosphate + L-serine -> Glyceraldehyde 3-phosphate + Water + L-tryptophan in the cytosol. tryptophan synthase (indoleglycerol phosphate) (EC 4.2.1.20), encoded by 1000590.6.2144_11.peg.
- C-(3-Indolyl)-glycerol 3-phosphate <-> Glyceraldehyde 3-phosphate + Indole in the cytosol. (1S,2R)-1-C-(indol-3-yl)glycerol 3-phosphate (EC 4.2.1.20), encoded by (HMPREF9956_RS10675 and HMPREF9956_RS10680) or HMPREF9956_RS03975.
- Indole + L-serine -> Water + L-tryptophan in the cytosol. tryptophan synthase (indole) (EC 4.2.1.122, 4.2.1.20), encoded by (HMPREF9956_RS10675 and HMPREF9956_RS10680) or HMPREF9956_RS03975.
- chorismate + Ammonium -> anthranilate + Water + proton + Pyruvate in the cytosol. anthranilate synthase 2 (EC 4.1.3.27), encoded by unknown gene and HMPREF9956_RS10655.
- 5-(beta-Formylethyl)-4,6-dihydroxypicolinate + Water + Nicotinamide adenine dinucleotide phosphate <-> 5-(beta-Carboxyethyl)-4,6-dihydroxypicolinate + 2 proton + Nicotinamide adenine dinucleotide phosphate - reduced in the cytosol. 5-(2-Formylethyl)-4,6-dihydroxypicolinate: NADP+ Oxidoreductase, encoded by WP_002476110.1 or HMPREF9956_RS10730.
- 5-(beta-Formylethyl)-4,6-dihydroxypicolinate + Water + Nicotinamide adenine dinucleotide <-> 5-(beta-Carboxyethyl)-4,6-dihydroxypicolinate + 2 proton + Nicotinamide adenine dinucleotide - reduced in the cytosol. 5-(2-Formylethyl)-4,6-dihydroxypicolinate: NAD+ Oxidoreductase, encoded by HMPREF9956_RS10730 or WP_002476110.1.
- 2 3-hydroxyanthranilate + 4 O2 -> Cinnavalininate + 2 Hydrogen peroxide + 4 proton + 2 superoxide in the cytosol. Catalase (EC 1.11.1.6), encoded by WP_002475746.1 or HMPREF9956_RS07480.

Subsystem: Tryptophan metabolism